Streptomycin biosynthesis in an organism or community that the file does not name
Subsystem of Bacteroides_12 (cgj-tang/MAMBO_MCMC_run), a genome-scale metabolic model of an organism or community that the file does not name. It holds 6 reactions and 20 genes.
The model file names no subsystems; reactions are grouped by the subsystem or pathway that their identifiers have in BiGG, VMH, KEGG or MetaCyc, so a group may be only a fragment of its pathway.

1. dTTP:alpha-D-glucose-1-phosphate thymidylyltransferase (rxn01675_c0), EC 2.7.7.24
   Glucose-1-phosphate + TTP <-> PPi + dTDPglucose  (cytosol_0)
   Genes: (kb|g.244851.CDS.4175) or (kb|g.244851.CDS.2167) or (kb|g.244851.CDS.2169) or (kb|g.244851.CDS.2984)

2. dTDPglucose 4,6-hydro-lyase (rxn01997_c0), EC 4.2.1.46
   dTDPglucose -> H2O + dTDP-4-oxo-6-deoxy-D-glucose  (cytosol_0)
   Genes: (kb|g.244851.CDS.10) or (kb|g.244851.CDS.2409) or (kb|g.244851.CDS.4231) or (kb|g.244851.CDS.2572) or (kb|g.244851.CDS.2571)

3. dTDP-4-dehydro-6-deoxy-D-glucose 3,5-epimerase (rxn02000_c0), EC 5.1.3.13
   dTDP-4-oxo-6-deoxy-D-glucose <-> dTDP-4-oxo-L-rhamnose  (cytosol_0)
   Genes: (kb|g.244851.CDS.4125) or (kb|g.244851.CDS.2243) or (kb|g.244851.CDS.2863) or (kb|g.244851.CDS.4116) or (kb|g.244851.CDS.2048)

4. dTDP-6-deoxy-L-mannose:NADP+ 4-oxidoreductase (rxn02003_c0), EC 1.1.1.133
   NADP + dTDP-rhamnose <-> NADPH + H+ + dTDP-4-oxo-L-rhamnose  (cytosol_0)
   Genes: (kb|g.244851.CDS.2306) or (kb|g.244851.CDS.2878) or (kb|g.244851.CDS.2615) or (kb|g.244851.CDS.185)

5. 1D-myo-Inositol 3-phosphate phosphahydrolase (rxn00883_c0), EC 3.1.3.25
   H2O + Inositol 3-phosphate -> Phosphate + H+ + L-Inositol  (cytosol_0)
   Genes: kb|g.244851.CDS.3473

6. ATP:D-glucose 6-phosphotransferase (rxn00216_c0), EC 2.7.1.1, 2.7.1.2
   ATP + D-Glucose <-> ADP + D-glucose-6-phosphate  (cytosol_0)
   Genes: kb|g.244851.CDS.969